AGORA2 Acinetobacter lwoffii NIPH 715: Steroid metabolism
Organism: Acinetobacter lwoffii NIPH 715
3 reactions and 7 genes.

reaction | equation | compartment | EC | gene rule | PMID
5alpha-cholestan-3-one:NADP+ delta7-oxidoreductase | 5alpha-Cholestan-3-one + NADP+ <=> 4-Cholesten-3-one + H+ + NADPH | cytosol | - | WP_004731107.1 | -
3alpha,7alpha,24-trihydroxy-5beta-cholestanoyl-CoA oxidoreductase (NAD) | 25(S)-trihydroxycoprostanoyl-CoA + NAD+ <=> 3a,7a-Dihydroxy-5b-24-oxocholestanoyl-CoA + H+ + NADH | cytosol | - | F980_RS12155 or F980_RS14120 or F980_RS09115 or F980_RS07590 or F980_RS01920 | -
ergosterol:NADP+ D24(241)-oxidoreductase | Ergosterol + NADP+ <=> Ergosta-5,7,22,24,(28)-tetraen-3beta-ol + H+ + NADPH | cytosol | - | WP_004279655.1 | -